Pathway: Base excision repair - Chryseobacterium sp. Y16C
KEGG pathway chrt03410
Organism: Chryseobacterium sp. Y16C (Prokaryotes > Bacteria > Bacteroidota > Chryseobacterium)
The steps and any description are KEGG's general ones. This genome's genes are matched to them by orthology.
Only part of this genome's gene assignments is listed here.
Class: Genetic Information Processing > Replication and repair

## Genes
* ligA (MKS83_18720): DNA ligase (NAD+) [K01972; EC 6.5.1.2]
* polA (MKS83_18665): DNA polymerase I [K02335; EC 2.7.7.7]
* mutY (MKS83_20650): A/G-specific adenine glycosylase [K03575; EC 3.2.2.31]
* recJ (MKS83_12155): single-stranded-DNA-specific exonuclease [K07462; EC 3.1.-.-]
